Pathway: Teichoic acid biosynthesis - Exiguobacterium sp. N4-1P
KEGG pathway exi00552
Organism: Exiguobacterium sp. N4-1P (Prokaryotes > Bacteria > Bacilli > Exiguobacterium)
Genes are placed on KEGG's reference pathway by orthology. The organism may not use every step.
Only part of this genome's gene assignments is listed here.
Class: Metabolism > Glycan biosynthesis and metabolism

Reactions
* Phosphatidylglycerol + Glc2-DAG => GroP-Glc2DAG. Phosphatidylglycerol + Glc2-DAG <=> 1,2-Diacyl-sn-glycerol + GroP-Glc2DAG (R12900, EC 2.7.8.20). Catalysed by lipoteichoic acid synthase: A0126_04435.
* Phosphatidylglycerol + GroP-Glc2DAG => Polyglycerolphosphate lipoteichoic acid. n Phosphatidylglycerol + GroP-Glc2DAG <=> n 1,2-Diacyl-sn-glycerol + Polyglycerolphosphate lipoteichoic acid (R12901). Catalysed by lipoteichoic acid synthase: A0126_04435.
* Phosphatidylglycerol + GroP-Gal-Glc-DAG => Polyglycerolphosphate lipoteichoic acid. n Phosphatidylglycerol + GroP-Gal-Glc-DAG <=> n 1,2-Diacyl-sn-glycerol + Polyglycerolphosphate lipoteichoic acid (R12813). Catalysed by lipoteichoic acid synthase: A0126_04435.
